Exchange and demand reactions in an organism or community that the file does not name
Subsystem of SRR9274663.asm1 (Gibbons-Lab/2021_microbiome_course_data), a genome-scale metabolic model of an organism or community that the file does not name. It holds 261 reactions.

Boundary reactions, cytosol, leaves the system: P-Cresol; S-Adenosyl-4-methylthio-2-oxobutanoate; Siroheme.
Boundary reactions, extracellular space, both ways: (S)-Propane-1,2-diol; 2',3'-Cyclic AMP; 2',3'-Cyclic CMP; 2',3'-Cyclic GMP; 2',3'-Cyclic UMP; 2,5-diketo-D-gluconate; 2-Aminoethylphosphonate; 2-Dehydro-D-gluconate; N 2 methyl 3 5 dinitrophenyl 4 methyl 3 5 dinitroaniline; 2 methyl butanoic acid; 2 methylpropanoic acid; 2-Phosphoglycolate; N N bis 3 5 dinitrotolyl amine; 3 AMP; 3 CMP; 3-Methylbutanoic acid; 3 methylbutanoic acid; 3 UMP; 4-Amino-5-hydroxymethyl-2-methylpyrimidine; 4-Hydroxy-benzyl alcohol; Trans 4 Hydroxy L proline; 4 Oxopentanoate; 5'-deoxyribose; L-alanine-D-glutamate-meso-2,6-diaminoheptanedioate; L-alanine-D-glutamate; L-alanine-L-glutamate; Alpha L Arabinan; L-Cysteate; 3 hydroxyheptanoic acid; 3 Hydroxy 7 phenylheptanoic acid; 3 Hydroxy 6 phenylhexanoic acid; 3 Hydroxy 8 phenyloctanoic acid; 3 Hydroxy 5 phenylpentanoic acic; 3 Hydroxypentanoic acid; 4-aminobenzoate-glutamate; L Arabinitol; Acetaldehyde; N-Acetyl-D-glucosamine; N-Acetyl-L-glutamate; R Acetoin; Acetamide; Ala L asp L; Ala L glu L; Ala-L-Thr-L; D-Alanine; L-Alanine; Ala-Gln; Ala-His; Ala-Leu; L-alanylglycine; Alginate 5 units of D mannuronate completelly acetylated; Allantoin; N-Acetyl-D-glucosamine(anhydrous)N-Acetylmuramic acid; D Arabinose; L-Arabinose; Alpha-L-Arabinan (3 subunits); L-Arginine; L-Asparagine; L-Aspartate; Biotin; Butyrate (n-C4:0); Benzoate; Calcium; L-Carnosine; Cellobiose; Cys Gly; Choline; Choline sulfate; Citrate; Chloride; Carboxymycobactin T (R=8 carbon, final carbon is carboxyl group); CO2; Carbon monoxide; Co2+; Copper; L-Cysteine; 2,3-dihydroxybenzoate; DAMP; Decanoate (n-C10:0); DCMP; DGMP; 4,5-dihydroxy-2,3-pentanedione; DIMP C10H12N4O7P; Deoxyribose; DTMP; DUMP; 1-deoxy-D-xylulose; Enterochelin; Ethanolamine; Formaldehyde; Fe2+; Iron (Fe3+); Fe(III)dicitrate; 2-3-dihydroxybenzoylserine trimer-Fe-III; Ferrypyoverdine P putida KT2440 specific; Fe-enterobactin; Folate; D-Fructose; L-Fucose; Fumarate; Sn-Glycero-3-phosphocholine; Glycerophosphoglycerol; Glycerophosphoserine; Beta D-Galactose; D-Galactose; D-Galactarate; D-Galactonate; D Galactarate; Galactitol; D-Galacturonate; Glycolaldehyde; D-Glucose; D-Glucuronate; L-Glutamine; L-Glutamate; Beta-1,3/1,4-glucan (Barley, n=4, Glc beta1->3,4 Glc); Beta-1,3/1,4-glucan (Barley, n=6, Glc beta1->3,4 Glc); Gly asn L; Gly asp L; Gly-Cys; Glycine; Gly-Gln; Gly glu L; Gly-Leu; Gly-Met; Gly-Phe; Gly pro L C7H12N2O3; Gly-Tyr; Glycine betaine; Glycerol 2-phosphate; Glycerol 3-phosphate; Glycerol; Glycolate; Glycine-glycine-glutamine tripeptide; Reduced glutathione; Guanine; Hydrogen; Hydrogen peroxide; H2O; Hydrogen sulfide; H+; Hydroxylamine; Bicarbonate; L-Histidine; Heptanoate; Hexanoate (n-C6:0); L-Isoleucine; Indole; Myo-Inositol; Iron bound extracellular staphyloferrin A.
Boundary reactions, extracellular space, both ways: Iron bound extracellular staphyloferrin B; Potassium; L-Lactate; Lactose; L-Leucine; Laminaribiose; L-Lysine; Lysine-glutamine-glycine tripeptide; L-Lyxose; M-Xylene; D-Malate; L-Malate; Maltose; Maltohexaose; D-Mannose; Mannotetraose; Methanol; Met L ala L C8H16N2O3S; D-Methionine; L-Methionine; 1-O-methyl-Beta-D-glucuronate; L methionine R oxide; L Methionine S oxide; L-methionine-R-sulfoxide; L-Methionine Sulfoxide; Magnesium; Manganese; Molybdate; Methanesulfonate; Nitrogen; Nicotinamide; Ammonium; Nitrite; Nitrate; Nitric oxide; O2; Octadecenoate (n-C18:1); Octanoate (n-C8:0); Ornithine; Oxalate; P-methyltoluene; Phenylacetaldehyde; Phenylethyl alcohol; Phenethylamine; L-Phenylalanine; 7 Phenylheptanoic acid; 6 Phenylhexanoic acid; Protoheme; 8 Phenyloctanoic acid; 5 phenylvaleric acid; Phosphate; Pimelate; Propanoyl phosphate; Diphosphate; L-Proline; L-Prolinylglycine; O-Phospho-L-serine; Pentanoate; Putrescine; Pyoverdine P putida specific; Alpha-D-Ribose 5-phosphate; Raffinose; D-Ribose; Riboflavin C17H20N4O6; Sulfur; Salicylate; Salmochelin-S2-Fe-III; Salmochelin-S4; Salmochelin-S4-Fe-III; Salmochelin-SX; D-Sorbitol; Selenate; D-Serine; L-Serine; Serine-glutamine-glycine tripeptide; Siroheme; Selenite; Sulfite; Sulfate; Spermidine; Staphyloferrin A; Staphyloferrin B; Succinate; Sucrose; D-tartrate; Taurine; Thiamin; L-Threonine; L-Threonine O-3-phosphate; Thymine; 2 4 6 Trinitrotoluene; Toluene; Trehalose; L-Tryptophan; Thiosulfate; L-Tyrosine; Undecaprenyl diphosphate; Undecaprenyl phosphate; UDPglucose; Uracil; Urea; L-Valine; Xanthosine 5'-phosphate; Xylotriose; D-Xylose; Xylan (4 backbone units, 1 glcur side chain); Xylobiose; Zinc.